Path2Models BMID000000141177: Glutathione metabolism
Organism: Buchnera aphidicola subsp. Baizongia pistaciae (strain Bp)
7 reactions and 10 genes.
The model assigns no subsystems; reactions are grouped by the KEGG pathway of their KEGG reaction, so a group may be only a fragment of its pathway. Arrows are two-way because the pipeline did not curate directions.

1. 6-phospho-D-gluconate:NADP+ 2-oxidoreductase (decarboxylating) (MNXR2793_i), EC 1.1.1.-, 1.1.1.44
   CO(2) + D-ribulose 5-phosphate(2-) + NADPH <-> 6-phosphonatooxy-D-gluconate + NADP(+)  (intracellular)
   Genes: bbp101 or MetaCyc_BU107_MONOMER

2. D-glucose-6-phosphate:NADP+ 1-oxidoreductase (MNXR2456_i), EC 1.1.1.49
   H(+) + 6-O-phosphono-D-glucono-1,5-lactone + NADPH <-> NADP(+) + beta-D-glucose 6-phosphate(2-)  (intracellular)
   Genes: bbp298 or MetaCyc_BU320_MONOMER

3. gamma-L-glutamyl-L-cysteine:glycine ligase (ADP-forming) (MNXR2832_i), EC 6.3.2.3
   H(+) + glutathione + ADP + phosphate <-> glycine + ATP + L-gamma-glutamyl-L-cysteinate(1-)  (intracellular)
   Genes: bbp490 or MetaCyc_BU547_MONOMER

4. L-glutamate:L-cysteine gamma-ligase (ADP-forming) (MNXR32879_i), EC 6.3.2.2
   H(+) + L-gamma-glutamyl-L-cysteinate(1-) + ADP + phosphate <-> ATP + L-cysteine zwitterion + L-glutamate  (intracellular)
   Genes: bbp368 or MetaCyc_BU407_MONOMER

5. L-cysteinylglycine dipeptidase (MNXR718_i), EC 3.4.11.1, 3.4.11.2, 3.4.11.23, 3.4.13.-, 3.4.13.18, 3.4.13.3
   H2O + L-cysteinylglycine <-> glycine + L-cysteine zwitterion  (intracellular)
   Genes: bbp332

6. R04951 (MNXR15854_i), EC 3.4.11.1, 3.4.11.2, 3.4.11.23, 3.4.13.-
   H2O + R-S-Cysteinylglycine <-> S-alkyl-L-cysteine + glycine  (intracellular)
   Genes: bbp332

7. S-adenosylmethioninamine:putrescine 3-aminopropyltransferase (MNXR4892_i), EC 2.5.1.16
   H(+) + spermidine(3+) + 5'-S-methyl-5'-thioadenosine <-> putrescine + S-adenosylmethioninaminium  (intracellular)
   Genes: MetaCyc_BU209_MONOMER

Genes: bbp101, MetaCyc_BU107_MONOMER, bbp298, MetaCyc_BU320_MONOMER, bbp490, MetaCyc_BU547_MONOMER, bbp368, MetaCyc_BU407_MONOMER, bbp332, MetaCyc_BU209_MONOMER